blankName (saracardoso/Metabolic_Models): N-glycan metabolism
Organism: Homo sapiens
84 reactions and 69 genes.

1. MAR07274, EC 2.4.1.258
   dolichyl-phosphate-D-mannose + G00006 -> dolichyl-phosphate + G10595 + H+  (endoplasmic reticulum)
   Genes: ALG3

2. MAR07261, EC 2.4.1.256
   dolichyl-phosphate + H2O -> dolichol + Pi  (endoplasmic reticulum)
   Genes: ALG10

3. Dolichol Diffusion, Human (Uterus) (MAR00333), EC 3.6.1.43
   dolichol [endoplasmic reticulum] <-> dolichol [cytosol]

4. MAR07263, EC 2.7.1.108
   CTP + dolichol -> CDP + dolichyl-phosphate + H+  (cytosol)
   Genes: DOLK

5. MAR07264, EC 2.7.8.15
   dolichyl-phosphate + UDP-N-acetylglucosamine -> N-acetyl-D-glucosaminyldiphosphodolichol + UMP  (cytosol)
   Genes: DPAGT1

6. MAR07265, EC 2.4.1.141
   N-acetyl-D-glucosaminyldiphosphodolichol + UDP-N-acetylglucosamine -> H+ + N,N-chitobiosyldiphosphodolichol + UDP  (cytosol)
   Genes: ALG13 or ALG14

7. MAR07266, EC 2.4.1.142
   GDP-mannose + N,N-chitobiosyldiphosphodolichol -> beta-D-mannosyldiacetylchitobiosyldiphosphodolichol + GDP + H+  (cytosol)
   Genes: ALG1

8. MAR07267, EC 2.4.1.132
   beta-D-mannosyldiacetylchitobiosyldiphosphodolichol + GDP-mannose -> alpha-D-mannosyl-beta-D-mannosyl-diacetylchitobiosyldiphosphodolichol + GDP + H+  (cytosol)
   Genes: ALG2

9. MAR07268, EC 2.4.1.257
   alpha-D-mannosyl-beta-D-mannosyl-diacetylchitobiosyldiphosphodolichol + GDP-mannose -> G00005 + GDP + H+  (cytosol)
   Genes: ALG2

10. MAR07269, EC 2.4.1.131
   G00005 + GDP-mannose -> G10526 + GDP + H+  (cytosol)
   Genes: ALG11

11. MAR07270, EC 2.4.1.131
   G10526 + GDP-mannose -> G00006 + GDP + H+  (cytosol)
   Genes: ALG11

12. MAR07271, EC 2.4.1.83
   dolichyl-phosphate + GDP-mannose -> dolichyl-phosphate-D-mannose + GDP  (cytosol)
   Genes: (DPM1 and DPM2 and DPM3) or ALG12

13. UDPglucose:Dolichyl-Phosphate Beta-D-Glucosyltransferase (Liver) (MAR01818), EC 2.4.1.117
   dolichyl-phosphate + UDP-glucose -> UDP + dolichyl-D-glucosyl-phosphate  (cytosol)
   Genes: ALG5
   Evidence: PMID 8280060

14. Dolichyl Beta-D-Glucosyl Phosphate Flippase (Liver) (MAR00316)
   dolichyl-D-glucosyl-phosphate [cytosol] -> dolichyl-D-glucosyl-phosphate [endoplasmic reticulum]
   Evidence: PMID 12137737

15. MAR07279, EC 2.4.1.267
   dolichyl-D-glucosyl-phosphate + G00007 -> dolichyl-phosphate + G10598 + H+  (endoplasmic reticulum)
   Genes: ALG6

16. MAR07278, EC 2.4.1.117
   dolichyl-phosphate + UDP-glucose -> dolichyl-D-glucosyl-phosphate + UDP  (endoplasmic reticulum)
   Genes: ALG5 Closed in the default model.

17. MAR07280, EC 2.4.1.265
   dolichyl-D-glucosyl-phosphate + G10598 -> dolichyl-phosphate + G10599 + H+  (endoplasmic reticulum)
   Genes: ALG8

18. MAR07281, EC 2.4.1.256
   dolichyl-D-glucosyl-phosphate + G10599 -> (Glc)3 (GlcNAc)2 (Man)9 (PP-Dol)1 + dolichyl-phosphate + H+  (endoplasmic reticulum)
   Genes: ALG10 or ALG10B or ALG8

19. MAR07285, EC 2.4.99.18
   (Glc)3 (GlcNAc)2 (Man)9 (PP-Dol)1 + [protein]-L-asparagine -> (alpha-D-Glucosyl)3-(alpha-D-mannosyl)8-beta-D-mannosyl-diacetylchitobiosyl-L-asparagine (protein) + dolichyl-diphosphate + H+  (endoplasmic reticulum)
   Genes: (RPN2 and DAD1 and STT3A and RPN1 and DDOST) or (TUSC3 and RPN2 and DAD1 and STT3B and RPN1 and DDOST)

20. MAR07286, EC 3.2.1.106
   (alpha-D-Glucosyl)3-(alpha-D-mannosyl)8-beta-D-mannosyl-diacetylchitobiosyl-L-asparagine (protein) + H2O -> (alpha-D-Glucosyl)2-(alpha-D-mannosyl)8-beta-D-mannosyl-diacetylchitobiosyl-L-asparagine (protein) + glucose  (endoplasmic reticulum)
   Genes: MOGS

21. MAR07287, EC 3.2.1.84
   (alpha-D-Glucosyl)2-(alpha-D-mannosyl)8-beta-D-mannosyl-diacetylchitobiosyl-L-asparagine (protein) + H2O -> (alpha-D-Glucosyl)-(alpha-D-mannosyl)8-beta-D-mannosyl-diacetylchitobiosyl-L-asparagine (protein) + glucose  (endoplasmic reticulum)
   Genes: GANAB

22. MAR07288
   (alpha-D-Glucosyl)-(alpha-D-mannosyl)8-beta-D-mannosyl-diacetylchitobiosyl-L-asparagine (protein) + H2O -> glucosyl-(alpha-D-mannosyl)7-beta-D-mannosyl-diacetylchitobiosyl-L-asparagine, isoform C (protein) + mannose  (endoplasmic reticulum)

23. MAR07291, EC 3.2.1.113
   glucosyl-(alpha-D-mannosyl)7-beta-D-mannosyl-diacetylchitobiosyl-L-asparagine, isoform C (protein) + H2O -> glucosyl-(alpha-D-mannosyl)6-beta-D-mannosyl-diacetylchitobiosyl-L-asparagine (protein) + mannose  (endoplasmic reticulum)
   Genes: MAN1A1 or MAN1C1 or MAN1B1 or MAN1A2

24. MAR07289, EC 3.2.1.113
   (alpha-D-Glucosyl)-(alpha-D-mannosyl)8-beta-D-mannosyl-diacetylchitobiosyl-L-asparagine (protein) + H2O -> glucosyl-(alpha-D-mannosyl)7-beta-D-mannosyl-diacetylchitobiosyl-L-asparagine, isoform B (protein) + mannose  (endoplasmic reticulum)
   Genes: MAN1A1 or MAN1C1 or MAN1B1 or MAN1A2 Closed in the default model.

25. MAR07292
   glucosyl-(alpha-D-mannosyl)7-beta-D-mannosyl-diacetylchitobiosyl-L-asparagine, isoform B (protein) + H2O -> glucosyl-(alpha-D-mannosyl)6-beta-D-mannosyl-diacetylchitobiosyl-L-asparagine (protein) + mannose  (endoplasmic reticulum) Closed in the default model.

26. MAR07290
   (alpha-D-Glucosyl)-(alpha-D-mannosyl)8-beta-D-mannosyl-diacetylchitobiosyl-L-asparagine (protein) + H2O -> (alpha-D-mannosyl)8-beta-D-mannosyl-diacetylchitobiosyl-L-asparagine (protein) + glucose  (endoplasmic reticulum) Closed in the default model.

27. MAR07293, EC 3.2.1.113
   (alpha-D-mannosyl)8-beta-D-mannosyl-diacetylchitobiosyl-L-asparagine (protein) + H2O -> (alpha-D-mannosyl)7-beta-D-mannosyl-diacetylchitobiosyl-L-asparagine, isoform B (protein) + mannose  (endoplasmic reticulum)
   Genes: MAN1A1 or MAN1C1 or MAN1B1 or MAN1A2 Closed in the default model.

28. MAR08691
   dolichyl-diphosphate + H2O -> dolichyl-phosphate + H+ + Pi  (endoplasmic reticulum)
   Genes: DOLPP1

29. MAR08692
   dolichyl-D-glucosyl-phosphate + H2O -> dolichyl-phosphate + glucose + H+  (endoplasmic reticulum) Closed in the default model.

30. MAR07275, EC 2.4.1.259
   dolichyl-phosphate-D-mannose + G10595 -> dolichyl-phosphate + G10596 + H+  (endoplasmic reticulum)
   Genes: (DPM1 and DPM2 and DPM3) or ALG9

31. MAR07276, EC 2.4.1.260
   dolichyl-phosphate-D-mannose + G10596 -> dolichyl-phosphate + G10597 + H+  (endoplasmic reticulum)
   Genes: ALG12 or ALG3

32. MAR07277, EC 2.4.1.261
   dolichyl-phosphate-D-mannose + G10597 -> dolichyl-phosphate + G00007 + H+  (endoplasmic reticulum)
   Genes: ALG9

33. MAR07301
   (alpha-D-Glucosyl)3-(alpha-D-mannosyl)8-beta-D-mannosyl-diacetylchitobiosyl-L-asparagine (protein) + 4 H2O -> (alpha-D-mannosyl)7-beta-D-mannosyl-diacetylchitobiosyl-L-asparagine, isoform A (protein) + 3 glucose + mannose  (Golgi apparatus) Closed in the default model.

34. MAR07310, EC 3.2.1.113
   (alpha-D-mannosyl)7-beta-D-mannosyl-diacetylchitobiosyl-L-asparagine, isoform A (protein) + H2O -> (alpha-D-mannosyl)6-beta-D-mannosyl-diacetylchitobiosyl-L-asparagine (protein) (A) + mannose  (Golgi apparatus)
   Genes: MAN1A1 or MAN1C1 or MAN1B1 or MAN1A2 Closed in the default model.

35. MAR07315, EC 3.2.1.113
   (alpha-D-mannosyl)6-beta-D-mannosyl-diacetylchitobiosyl-L-asparagine (protein) (A) + H2O -> (alpha-D-mannosyl)5-beta-D-mannosyl-diacetylchitobiosyl-L-asparagine (protein) (C) + mannose  (Golgi apparatus)
   Genes: MAN1A1 or MAN1C1 or MAN1B1 or MAN1A2 Closed in the default model.

36. MAR07320, EC 3.2.1.113
   (alpha-D-mannosyl)5-beta-D-mannosyl-diacetylchitobiosyl-L-asparagine (protein) (C) + H2O -> (alpha-D-mannosyl)4-beta-D-mannosyl-diacetylchitobiosyl-L-asparagine (protein) + mannose  (Golgi apparatus)
   Genes: MAN1A1 or MAN1C1 or MAN1B1 or MAN1A2 Closed in the default model.

37. MAR07323, EC 2.4.1.101
   (alpha-D-mannosyl)4-beta-D-mannosyl-diacetylchitobiosyl-L-asparagine (protein) + UDP-N-acetylglucosamine -> H+ + nm4masn + UDP  (Golgi apparatus)
   Genes: MGAT1

38. MAR07324, EC 3.2.1.114
   2 H2O + nm4masn -> 2 mannose + nm2masn  (Golgi apparatus)
   Genes: MAN2A1 or MAN2A2

39. MAR07325, EC 2.4.1.143
   nm2masn + UDP-N-acetylglucosamine -> H+ + n2m2masn + UDP  (Golgi apparatus)
   Genes: MGAT2

40. MAR07326, EC 2.4.1.144
   n2m2masn + UDP-N-acetylglucosamine -> H+ + n2m2nmasn + UDP  (Golgi apparatus)
   Genes: MGAT3

41. MAR07327, EC 2.4.1.145
   n2m2masn + UDP-N-acetylglucosamine -> G00020 + H+ + UDP  (Golgi apparatus)
   Genes: MGAT4A or MGAT4B or MGAT4C Closed in the default model.

42. MAR07328, EC 2.4.1.155
   G00020 + UDP-N-acetylglucosamine -> G00021 + H+ + UDP  (Golgi apparatus)
   Genes: MGAT5 Closed in the default model.

43. MAR07329, EC 2.4.1.201
   G00021 + UDP-N-acetylglucosamine -> G00022 + H+ + UDP  (Golgi apparatus)
   Genes: MGAT4C
   Evidence: PMID 10570912 Closed in the default model.

44. MAR07332, EC 2.4.1.68
   GDP-L-fucose + n2m2masn -> fn2m2masn + GDP + H+  (Golgi apparatus)
   Genes: FUT8 Closed in the default model.

45. MAR07333, EC 2.4.1.38
   fn2m2masn + 2 UDP-galactose -> 2 H+ + l2fn2m2masn + 2 UDP  (Golgi apparatus)
   Genes: B4GALT1 or B4GALT2 or B4GALT5 or B4GALT3 Closed in the default model.

46. MAR07334, EC 2.4.99.1
   2 CMP-N-acetylneuraminate + l2fn2m2masn -> 2 CMP + 2 H+ + PA6  (Golgi apparatus)
   Genes: ST6GAL1 or ST6GAL2 Closed in the default model.

47. MAR08693, EC 2.4.1.145
   n2m2masn + UDP-N-acetylglucosamine -> H+ + n3m2masn + UDP  (Golgi apparatus)
   Genes: MGAT4A or MGAT4B or MGAT4C Closed in the default model.

48. MAR08694, EC 2.4.1.155
   n3m2masn + UDP-N-acetylglucosamine -> H+ + n4m2masn + UDP  (Golgi apparatus)
   Genes: MGAT5 Closed in the default model.

49. MAR08695
   n4m2masn + UDP-N-acetylglucosamine -> H+ + n5m2masn + UDP  (Golgi apparatus) Closed in the default model.

50. MAR07313, EC 3.2.1.113
   (alpha-D-mannosyl)7-beta-D-mannosyl-diacetylchitobiosyl-L-asparagine, isoform A (protein) + H2O -> (alpha-D-mannosyl)6-beta-D-mannosyl-diacetylchitobiosyl-L-asparagine (protein) (C) + mannose  (Golgi apparatus)
   Genes: MAN1A1 or MAN1C1 or MAN1B1 or MAN1A2 Closed in the default model.

51. MAR07319, EC 3.2.1.113
   (alpha-D-mannosyl)6-beta-D-mannosyl-diacetylchitobiosyl-L-asparagine (protein) (C) + H2O -> (alpha-D-mannosyl)5-beta-D-mannosyl-diacetylchitobiosyl-L-asparagine (protein) (C) + mannose  (Golgi apparatus)
   Genes: MAN1A1 or MAN1C1 or MAN1B1 or MAN1A2 Closed in the default model.

52. MAR07302
   (alpha-D-Glucosyl)2-(alpha-D-mannosyl)8-beta-D-mannosyl-diacetylchitobiosyl-L-asparagine (protein) + 3 H2O -> (alpha-D-mannosyl)7-beta-D-mannosyl-diacetylchitobiosyl-L-asparagine, isoform A (protein) + 2 glucose + mannose  (Golgi apparatus) Closed in the default model.

53. MAR07303
   (alpha-D-Glucosyl)-(alpha-D-mannosyl)8-beta-D-mannosyl-diacetylchitobiosyl-L-asparagine (protein) + 2 H2O -> (alpha-D-mannosyl)7-beta-D-mannosyl-diacetylchitobiosyl-L-asparagine, isoform A (protein) + glucose + mannose  (Golgi apparatus) Closed in the default model.

54. MAR07304
   glucosyl-(alpha-D-mannosyl)7-beta-D-mannosyl-diacetylchitobiosyl-L-asparagine, isoform C (protein) + 2 H2O -> (alpha-D-mannosyl)6-beta-D-mannosyl-diacetylchitobiosyl-L-asparagine (protein) (C) + glucose + mannose  (Golgi apparatus) Closed in the default model.

55. MAR07305
   glucosyl-(alpha-D-mannosyl)7-beta-D-mannosyl-diacetylchitobiosyl-L-asparagine, isoform B (protein) + 2 H2O -> (alpha-D-mannosyl)6-beta-D-mannosyl-diacetylchitobiosyl-L-asparagine (protein) (B2) + glucose + mannose  (Golgi apparatus) Closed in the default model.

56. MAR07317, EC 3.2.1.113
   (alpha-D-mannosyl)6-beta-D-mannosyl-diacetylchitobiosyl-L-asparagine (protein) (B2) + H2O -> (alpha-D-mannosyl)5-beta-D-mannosyl-diacetylchitobiosyl-L-asparagine (protein) (B1) + mannose  (Golgi apparatus)
   Genes: MAN1A1 or MAN1C1 or MAN1B1 or MAN1A2 Closed in the default model.

57. MAR07321, EC 3.2.1.113
   (alpha-D-mannosyl)5-beta-D-mannosyl-diacetylchitobiosyl-L-asparagine (protein) (B1) + H2O -> (alpha-D-mannosyl)4-beta-D-mannosyl-diacetylchitobiosyl-L-asparagine (protein) + mannose  (Golgi apparatus)
   Genes: MAN1A1 or MAN1C1 or MAN1B1 or MAN1A2

58. MAR07318, EC 3.2.1.113
   (alpha-D-mannosyl)6-beta-D-mannosyl-diacetylchitobiosyl-L-asparagine (protein) (B2) + H2O -> (alpha-D-mannosyl)5-beta-D-mannosyl-diacetylchitobiosyl-L-asparagine (protein) (B2) + mannose  (Golgi apparatus)
   Genes: MAN1A1 or MAN1C1 or MAN1B1 or MAN1A2 Closed in the default model.

59. MAR07322, EC 3.2.1.113
   (alpha-D-mannosyl)5-beta-D-mannosyl-diacetylchitobiosyl-L-asparagine (protein) (B2) + H2O -> (alpha-D-mannosyl)4-beta-D-mannosyl-diacetylchitobiosyl-L-asparagine (protein) + mannose  (Golgi apparatus)
   Genes: MAN1A1 or MAN1C1 or MAN1B1 or MAN1A2 Closed in the default model.

60. MAR07306
   glucosyl-(alpha-D-mannosyl)6-beta-D-mannosyl-diacetylchitobiosyl-L-asparagine (protein) + 2 H2O -> (alpha-D-mannosyl)5-beta-D-mannosyl-diacetylchitobiosyl-L-asparagine (protein) (B1) + glucose + mannose  (Golgi apparatus)

61. MAR07308, EC 3.2.1.113
   (alpha-D-mannosyl)8-beta-D-mannosyl-diacetylchitobiosyl-L-asparagine (protein) + H2O -> (alpha-D-mannosyl)7-beta-D-mannosyl-diacetylchitobiosyl-L-asparagine, isoform A (protein) + mannose  (Golgi apparatus)
   Genes: MAN1A1 or MAN1C1 or MAN1B1 or MAN1A2 Closed in the default model.

62. MAR07309, EC 3.2.1.113
   (alpha-D-mannosyl)8-beta-D-mannosyl-diacetylchitobiosyl-L-asparagine (protein) + H2O -> (alpha-D-mannosyl)7-beta-D-mannosyl-diacetylchitobiosyl-L-asparagine, isoform C (protein) + mannose  (Golgi apparatus)
   Genes: MAN1A1 or MAN1C1 or MAN1B1 or MAN1A2 Closed in the default model.

63. MAR07314, EC 3.2.1.113
   (alpha-D-mannosyl)7-beta-D-mannosyl-diacetylchitobiosyl-L-asparagine, isoform C (protein) + H2O -> (alpha-D-mannosyl)6-beta-D-mannosyl-diacetylchitobiosyl-L-asparagine (protein) (C) + mannose  (Golgi apparatus)
   Genes: MAN1A1 or MAN1C1 or MAN1B1 or MAN1A2 Closed in the default model.

64. MAR07311, EC 3.2.1.113
   (alpha-D-mannosyl)7-beta-D-mannosyl-diacetylchitobiosyl-L-asparagine, isoform B (protein) + H2O -> (alpha-D-mannosyl)6-beta-D-mannosyl-diacetylchitobiosyl-L-asparagine (protein) (B1) + mannose  (Golgi apparatus)
   Genes: MAN1A1 or MAN1C1 or MAN1B1 or MAN1A2 Closed in the default model.

65. MAR07316, EC 3.2.1.113
   (alpha-D-mannosyl)6-beta-D-mannosyl-diacetylchitobiosyl-L-asparagine (protein) (B1) + H2O -> (alpha-D-mannosyl)5-beta-D-mannosyl-diacetylchitobiosyl-L-asparagine (protein) (B1) + mannose  (Golgi apparatus)
   Genes: MAN1A1 or MAN1C1 or MAN1B1 or MAN1A2 Closed in the default model.

66. MAR07312, EC 3.2.1.113
   (alpha-D-mannosyl)7-beta-D-mannosyl-diacetylchitobiosyl-L-asparagine, isoform B (protein) + H2O -> (alpha-D-mannosyl)6-beta-D-mannosyl-diacetylchitobiosyl-L-asparagine (protein) (B2) + mannose  (Golgi apparatus)
   Genes: MAN1A1 or MAN1C1 or MAN1B1 or MAN1A2 Closed in the default model.

67. MAR07580, EC 3.2.1.51
   H2O + PA6 -> 6-deoxy-L-galactose + de-Fuc form of PA6  (extracellular)
   Genes: FUCA2 or FUCA1

68. MAR07582, EC 3.2.1.51
   H2O + PA6 -> 6-deoxy-L-galactose + de-Fuc form of PA6  (lysosome)
   Genes: FUCA2 or FUCA1

69. MAR07574, EC 3.5.1.26
   de-Fuc form of PA6 + H2O -> [protein]-L-asparagine + de-Fuc form of PA6 (wo peptide linkage)  (lysosome)
   Genes: AGA

70. MAR07575, EC 3.2.1.96
   de-Fuc form of PA6 (wo peptide linkage) + H2O -> de-Fuc, GlcNAc removed PA6 (wo peptide linkage) + N-acetylglucosamine  (lysosome)
   Genes: ENGASE

71. MAR07576, EC 3.4.16.5, 3.2.1.18, 3.2.1.23
   de-Fuc, GlcNAc removed PA6 (wo peptide linkage) + 2 H2O -> l2n2m2mn + 2 N-acetylneuraminate  (lysosome)
   Genes: CTSA or NEU2 or NEU3 or GLB1 or NEU4 or NEU1

72. MAR07577, EC 3.1.6.4, 3.2.1.18, 3.2.1.23, 3.4.16.5
   2 H2O + l2n2m2mn -> 2 galactose + n2m2mn  (lysosome)
   Genes: CTSA and GALNS and GLB1 and NEU1

73. MAR07578, EC 3.2.1.52
   2 H2O + n2m2mn -> (alpha-D-mannosyl)2-beta-D-mannosyl-N-acetylglucosamine + 2 N-acetylglucosamine  (lysosome)
   Genes: HEXB or HEXD or HEXA

74. MAR07428, EC 3.2.1.24
   (alpha-D-mannosyl)2-beta-D-mannosyl-N-acetylglucosamine + 2 H2O -> beta-1,4-mannose-N-acetylglucosamine + 2 mannose  (lysosome)
   Genes: MAN2B2 or MAN2B1 or MAN2C1

75. MAR07429, EC 3.2.1.25
   beta-1,4-mannose-N-acetylglucosamine + H2O -> mannose + N-acetylglucosamine  (lysosome)
   Genes: MANBA

76. MAR07585, EC 3.5.1.26
   H2O + n2m2nmasn -> [protein]-L-asparagine + n2m2nm  (lysosome)
   Genes: AGA

77. MAR07586
   H2O + n2m2nm -> n2m2nmn + N-acetylglucosamine  (lysosome)
   Genes: ENGASE

78. MAR07587, EC 3.2.1.52
   3 H2O + n2m2nmn -> (alpha-D-mannosyl)2-beta-D-mannosyl-N-acetylglucosamine + 3 N-acetylglucosamine  (lysosome)
   Genes: HEXB or HEXD or HEXA

79. MAR01532, EC 2.5.1.10
   PPi + trans,trans,cis-geranyl-geranyl-pp <-> dimethylallyl-PP + farnesyl-PP  (cytosol)
   Genes: GGPS1 or FDPS
   Evidence: PMID 9741684, 9054372

80. Farnesyltranstransferase (Trans, Trans, Cis-Geranylgeranyl Diphosphate-Generating) (MAR11409), EC 6.3.2.17
   farnesyl-PP + isopentenyl-pPP -> PPi + trans,trans,cis-geranyl-geranyl-pp  (cytosol)

81. MAR07254, EC 2.5.1.87
   16 isopentenyl-pPP + trans,trans,cis-geranyl-geranyl-pp -> dehydrodolichol-diphosphate + 16 PPi  (cytosol)
   Genes: DHDDS

82. MAR07258
   dehydrodolichol-diphosphate + H2O -> dehydrodolichol-phosphate + H+ + Pi  (cytosol)

83. MAR07259
   dehydrodolichol-phosphate + H2O -> dehydrodolichol + Pi  (cytosol)

84. MAR07260
   dehydrodolichol + H+ + NADPH -> dolichol + NADP+  (cytosol)